One subsystem of GintestinalisAssemblageAWB (maureencarey/paradigm), a genome-scale metabolic model of an organism or community that the file does not name: 5 reactions and 4 genes.
The model file names no subsystems; reactions are grouped by the subsystem or pathway that their identifiers have in BiGG, VMH, KEGG or MetaCyc, so a group may be only a fragment of its pathway.

- Butanol + NADP+ -> Butanal + H+ + NADPH in the cytoplasm. Alcohol dehydrogenase (butanol) NADP depnedent (EC 1.1.1.-, 1.1.1.1, 1.1.1.2, 1.1.1.21, 1.1.1.188), encoded by GL50803_3593-t26_1-p1.
- Butanal + CoA + NAD+ -> Butanoyl-CoA + H+ + NADH in the cytoplasm. Butanal:NAD+ oxidoreductase (CoA-acylating), chloroplast (EC 1.2.1.87, 1.2.1.57, 1.2.1.10), encoded by GL50803_93358-t26_1-p1.
- Butanoyl-CoA + H+ + NADH -> Butanal + CoA + NAD+ in the cytoplasm. Butyryl-coA reductase (NADH) (EC 1.2.1.87, 1.2.1.57, 1.2.1.10), encoded by GL50803_93358-t26_1-p1.
- CO2 + H2O -> H+ + Bicarbonate in the cytoplasm. HCO3 equilibration reaction (EC 4.2.1.1), encoded by GL50803_9259.
- 2-Hydroxyglutarate + FAD -> 2-Oxoglutarate + FADH2 in the cytoplasm. 2-Hydroxyglutarate:(acceptor) 2-oxidoreductase (EC 1.1.99.2), encoded by GL50803_16125.

Subsystem: Butanoate metabolism